One subsystem of Path2Models BMID000000140965, a genome-scale metabolic model of Verrucosispora maris (strain AB-18-032): 3 reactions and 3 genes.
The model assigns no subsystems; reactions are grouped by the KEGG pathway of their KEGG reaction, so a group may be only a fragment of its pathway. Arrows are two-way because the pipeline did not curate directions.

- 2-oxoglutarate + L-phenylalanine <=> keto-phenylpyruvate + L-glutamate in the intracellular. L-Phenylalanine:2-oxoglutarate aminotransferase (EC 2.6.1.1, 2.6.1.24, 2.6.1.42, 2.6.1.5, 2.6.1.57, 2.6.1.58, 2.6.1.60, 2.6.1.7, 2.6.1.9), encoded by VAB18032_02565 or VAB18032_26711 or VAB18032_28861.
- pyruvate + L-phenylalanine <=> keto-phenylpyruvate + L-alanine zwitterion in the intracellular. L-phenylalanine:pyruvate aminotransferase (EC 2.6.1.58), encoded by VAB18032_02565 or VAB18032_26711 or VAB18032_28861.
- H(+) + H2O + L-1-piperideine-6-carboxylate <=> allysine zwitterion in the intracellular. (S)-2-Amino-6-oxohexanoate hydro-lyase (spontaneous) (EC 1.4.1.18), no gene assigned.

Genes: VAB18032_02565, VAB18032_26711, VAB18032_28861

Subsystem: Tropane, piperidine and pyridine alkaloid biosynthesis